One subsystem of AGORA 1.03 Streptococcus intermedius JTH08, a genome-scale metabolic model of Streptococcus intermedius JTH08: 4 reactions and 4 genes.

reaction | equation | compartment | EC | gene rule | PMID
Adenine Phosphoribosyltransferase | Adenine + 5-Phospho-alpha-D-ribose 1-diphosphate -> AMP + Diphosphate | cytosol | 2.4.2.7, 2.4.2.8 | g.27005.CDS.1854 | -
Guanine Phosphoribosyltransferase | Guanine + 5-Phospho-alpha-D-ribose 1-diphosphate -> GMP + Diphosphate | cytosol | 2.4.2.22, 2.4.2.7, 2.4.2.8 | g.27005.CDS.757 | -
Hypoxanthine Phosphoribosyltransferase (Hypoxanthine) | Hypoxanthine + 5-Phospho-alpha-D-ribose 1-diphosphate -> IMP + Diphosphate | cytosol | 2.4.2.8 | g.27005.CDS.757 | -
uracil phosphoribosyltransferase | 5-Phospho-alpha-D-ribose 1-diphosphate + uracil -> Diphosphate + UMP | cytosol | 2.4.2.9 | (g.27005.CDS.494 or g.27005.CDS.875) and g.27005.CDS.494 | -

Subsystem: Nucleotide salvage pathway